Path2Models BMID000000141872: Fatty acid biosynthesis
Organism: Burkholderia sp. YI23
44 reactions and 36 genes.
The model assigns no subsystems; reactions are grouped by the KEGG pathway of their KEGG reaction, so a group may be only a fragment of its pathway. Arrows are two-way because the pipeline did not curate directions.

1. R07765 (MNXR1839_i), EC 1.3.1.93
   H(+) + NADH(2-) + (2E)-Octadecenoyl-[acp] <=> Octadecanoyl-[acyl-carrier protein] + NAD(+)  (intracellular)
   Genes: BYI23_A017160 or BYI23_D002740
   KEGG R07765

2. Acyl-[acyl-carrier-protein],hydrogen-donor:oxygen oxidoreductase (MNXR59480_i), EC 1.14.19.2
   Oleoyl-[acyl-carrier protein] + 2 H2O + an oxidized electron acceptor <=> Octadecanoyl-[acyl-carrier protein] + AH2 + dioxygen  (intracellular)
   Genes: BYI23_A005480
   KEGG R03370

3. Hexadecanoyl-[acyl-carrier protein]:malonyl-CoA C-acyltransferase(decarboxylating, oxoacyl- and enoyl-reducing) (MNXR1835_i), EC 1.3.1.9, 2.3.1.86
   H(+) + NADH(2-) + trans-Hexadec-2-enoyl-[acp] <=> NAD(+) + palmitoyl-[acyl-carrier protein]  (intracellular)
   Genes: BYI23_A017160 or BYI23_D002740
   KEGG R04969

4. R07762 (MNXR36453_i), EC 2.3.1.179, 2.3.1.199, 2.3.1.41
   CO(2) + 3-Oxostearoyl-[acp] + holo-[acyl-carrier protein] <=> carboxyacetyl-[acyl-carrier protein] + palmitoyl-[acyl-carrier protein]  (intracellular)
   Genes: BYI23_A019030 or BYI23_D001680 or BYI23_D004450
   KEGG R07762

5. Hexadecanoyl-[acyl-carrier protein:malonyl-CoA C-acyltransferase(decarboxylating, oxoacyl- and enoyl-reducing and thioester-hydrolysing) (MNXR1836_i), EC 1.3.1.10, 2.3.1.85
   H(+) + trans-Hexadec-2-enoyl-[acp] + NADPH <=> NADP(+) + palmitoyl-[acyl-carrier protein]  (intracellular)
   Genes: BYI23_A017160 or BYI23_D002740
   KEGG R04970

6. R07763 (MNXR192_i), EC 1.1.1.100
   H(+) + 3-Oxostearoyl-[acp] + NADPH <=> 3-Hydroxyoctadecanoyl-[acp] + NADP(+)  (intracellular)
   Genes: BYI23_A008390 or BYI23_A016070 or BYI23_A019050 or BYI23_A020170 or BYI23_B000210 or BYI23_B004390 or BYI23_B004890 or BYI23_B005890 or BYI23_B007570 or BYI23_C002750 or BYI23_C010110 or BYI23_C012390 or BYI23_D000180 or BYI23_D004540 or BYI23_D004990 or BYI23_D005750 or BYI23_D006200 or BYI23_D008610 or BYI23_D008770 or BYI23_D015940
   KEGG R07763

7. R07764 (MNXR148_i), EC 4.2.1.134
   H2O + (2E)-Octadecenoyl-[acp] <=> 3-Hydroxyoctadecanoyl-[acp]  (intracellular)
   Genes: BYI23_A010700
   KEGG R07764

8. (3R)-3-Hydroxypalmitoyl-[acyl-carrier-protein]:NADP+ oxidoreductase (MNXR190_i), EC 1.1.1.100, 2.3.1.85, 2.3.1.86
   H(+) + 3-oxopalmitoyl-[acyl-carrier protein] + NADPH <=> (3R)-3-Hydroxypalmitoyl-[acyl-carrier protein] + NADP(+)  (intracellular)
   Genes: BYI23_A008390 or BYI23_A016070 or BYI23_A019050 or BYI23_A020170 or BYI23_B000210 or BYI23_B004390 or BYI23_B004890 or BYI23_B005890 or BYI23_B007570 or BYI23_C002750 or BYI23_C010110 or BYI23_C012390 or BYI23_D000180 or BYI23_D004540 or BYI23_D004990 or BYI23_D005750 or BYI23_D006200 or BYI23_D008610 or BYI23_D008770 or BYI23_D015940
   KEGG R04543

9. (3R)-3-Hydroxypalmitoyl-[acyl-carrier-protein] hydro-lyase (MNXR146_i), EC 2.3.1.85, 2.3.1.86, 4.2.1.59, 4.2.1.61
   H2O + trans-Hexadec-2-enoyl-[acp] <=> (3R)-3-Hydroxypalmitoyl-[acyl-carrier protein]  (intracellular)
   Genes: BYI23_A010700
   KEGG R04544

10. (3R)-3-Hydroxytetradecanoyl-[acyl-carrier-protein]:NADP+ oxidoreductase (MNXR188_i), EC 1.1.1.100, 2.3.1.85, 2.3.1.86
   H(+) + 3-Oxotetradecanoyl-[acp] + NADPH <=> (3R)-3-Hydroxytetradecanoyl-[acyl-carrier protein] + NADP(+)  (intracellular)
   Genes: BYI23_A008390 or BYI23_A016070 or BYI23_A019050 or BYI23_A020170 or BYI23_B000210 or BYI23_B004390 or BYI23_B004890 or BYI23_B005890 or BYI23_B007570 or BYI23_C002750 or BYI23_C010110 or BYI23_C012390 or BYI23_D000180 or BYI23_D004540 or BYI23_D004990 or BYI23_D005750 or BYI23_D006200 or BYI23_D008610 or BYI23_D008770 or BYI23_D015940
   KEGG R04566

11. (3R)-3-Hydroxypalmitoyl-[acyl-carrier-protein] hydro-lyase (MNXR144_i), EC 2.3.1.85, 2.3.1.86, 4.2.1.59, 4.2.1.61
   H2O + trans-Tetradec-2-enoyl-[acp] <=> (3R)-3-Hydroxytetradecanoyl-[acyl-carrier protein]  (intracellular)
   Genes: BYI23_A010700
   KEGG R04568

12. (3R)-3-Hydroxydodecanoyl-[acyl-carrier-protein]:NADP+ oxidoreductase (MNXR186_i), EC 1.1.1.100, 2.3.1.85, 2.3.1.86
   H(+) + 3-Oxododecanoyl-[acp] + NADPH <=> (R)-3-Hydroxydodecanoyl-[acp] + NADP(+)  (intracellular)
   Genes: BYI23_A008390 or BYI23_A016070 or BYI23_A019050 or BYI23_A020170 or BYI23_B000210 or BYI23_B004390 or BYI23_B004890 or BYI23_B005890 or BYI23_B007570 or BYI23_C002750 or BYI23_C010110 or BYI23_C012390 or BYI23_D000180 or BYI23_D004540 or BYI23_D004990 or BYI23_D005750 or BYI23_D006200 or BYI23_D008610 or BYI23_D008770 or BYI23_D015940
   KEGG R04964

13. (3R)-3-Hydroxybutanoyl-[acyl-carrier-protein] hydro-lyase (MNXR142_i), EC 2.3.1.85, 2.3.1.86, 4.2.1.58, 4.2.1.59, 4.2.1.60, 4.2.1.61
   H2O + trans-Dodec-2-enoyl-[acp] <=> (R)-3-Hydroxydodecanoyl-[acp]  (intracellular)
   Genes: BYI23_A010700
   KEGG R04965

14. (3R)-3-Hydroxydecanoyl-[acyl-carrier-protein]:NADP+ oxidoreductase (MNXR185_i), EC 1.1.1.100, 2.3.1.85, 2.3.1.86
   H(+) + 3-Oxodecanoyl-[acp] + NADPH <=> (3R)-3-Hydroxydecanoyl-[acyl-carrier protein] + NADP(+)  (intracellular)
   Genes: BYI23_A008390 or BYI23_A016070 or BYI23_A019050 or BYI23_A020170 or BYI23_B000210 or BYI23_B004390 or BYI23_B004890 or BYI23_B005890 or BYI23_B007570 or BYI23_C002750 or BYI23_C010110 or BYI23_C012390 or BYI23_D000180 or BYI23_D004540 or BYI23_D004990 or BYI23_D005750 or BYI23_D006200 or BYI23_D008610 or BYI23_D008770 or BYI23_D015940
   KEGG R04534

15. (3R)-3-Hydroxybutanoyl-[acyl-carrier-protein] hydro-lyase (MNXR141_i), EC 2.3.1.85, 2.3.1.86, 4.2.1.58, 4.2.1.59, 4.2.1.60, 4.2.1.61
   H2O + trans-Dec-2-enoyl-[acp] <=> (3R)-3-Hydroxydecanoyl-[acyl-carrier protein]  (intracellular)
   Genes: BYI23_A010700
   KEGG R04535

16. (3R)-3-Hydroxyoctanoyl-[acyl-carrier-protein]:NADP+ oxidoreductase (MNXR196_i), EC 1.1.1.100, 2.3.1.85, 2.3.1.86
   H(+) + 3-Oxooctanoyl-[acp] + NADPH <=> (3R)-3-Hydroxyoctanoyl-[acyl-carrier protein] + NADP(+)  (intracellular)
   Genes: BYI23_A008390 or BYI23_A016070 or BYI23_A019050 or BYI23_A020170 or BYI23_B000210 or BYI23_B004390 or BYI23_B004890 or BYI23_B005890 or BYI23_B007570 or BYI23_C002750 or BYI23_C010110 or BYI23_C012390 or BYI23_D000180 or BYI23_D004540 or BYI23_D004990 or BYI23_D005750 or BYI23_D006200 or BYI23_D008610 or BYI23_D008770 or BYI23_D015940
   KEGG R04536

17. (3R)-3-Hydroxybutanoyl-[acyl-carrier-protein] hydro-lyase (MNXR152_i), EC 2.3.1.85, 2.3.1.86, 4.2.1.58, 4.2.1.59, 4.2.1.61
   H2O + trans-Oct-2-enoyl-[acp] <=> (3R)-3-Hydroxyoctanoyl-[acyl-carrier protein]  (intracellular)
   Genes: BYI23_A010700
   KEGG R04537

18. (3R)-3-Hydroxyhexanoyl-[acyl-carrier-protein]:NADP+ oxidoreductase (MNXR195_i), EC 1.1.1.100, 2.3.1.85, 2.3.1.86
   H(+) + 3-Oxohexanoyl-[acp] + NADPH <=> (R)-3-Hydroxyhexanoyl-[acp] + NADP(+)  (intracellular)
   Genes: BYI23_A008390 or BYI23_A016070 or BYI23_A019050 or BYI23_A020170 or BYI23_B000210 or BYI23_B004390 or BYI23_B004890 or BYI23_B005890 or BYI23_B007570 or BYI23_C002750 or BYI23_C010110 or BYI23_C012390 or BYI23_D000180 or BYI23_D004540 or BYI23_D004990 or BYI23_D005750 or BYI23_D006200 or BYI23_D008610 or BYI23_D008770 or BYI23_D015940
   KEGG R04953

19. (3R)-3-Hydroxybutanoyl-[acyl-carrier-protein] hydro-lyase (MNXR151_i), EC 2.3.1.85, 2.3.1.86, 4.2.1.58, 4.2.1.59
   H2O + trans-Hex-2-enoyl-[acp] <=> (R)-3-Hydroxyhexanoyl-[acp]  (intracellular)
   Genes: BYI23_A010700
   KEGG R04954

20. (3R)-3-Hydroxybutanoyl-[acyl-carrier protein]:NADP+ oxidoreductase (MNXR15709_i), EC 1.1.1.100, 2.3.1.85, 2.3.1.86
   H(+) + acetoacetyl-[acyl-carrier protein] + NADPH <=> NADP(+) + (3R)-3-Hydroxybutanoyl-[acyl-carrier protein]  (intracellular)
   Genes: BYI23_A008390 or BYI23_A016070 or BYI23_A019050 or BYI23_A020170 or BYI23_B000210 or BYI23_B004390 or BYI23_B004890 or BYI23_B005890 or BYI23_B007570 or BYI23_C002750 or BYI23_C010110 or BYI23_C012390 or BYI23_D000180 or BYI23_D004540 or BYI23_D004990 or BYI23_D005750 or BYI23_D006200 or BYI23_D008610 or BYI23_D008770 or BYI23_D015940
   KEGG R04533

21. (3R)-3-Hydroxybutanoyl-[acyl-carrier-protein] hydro-lyase (MNXR7646_i), EC 4.2.1.58, 4.2.1.59
   H2O + But-2-enoyl-[acyl-carrier protein] <=> (3R)-3-Hydroxybutanoyl-[acyl-carrier protein]  (intracellular)
   Genes: BYI23_A010700
   KEGG R04428

22. Tetradecanoyl-[acyl-carrier protein]:malonyl-CoA C-acyltransferase(decarboxylating, oxoacyl- and enoyl-reducing and thioester-hydrolysing) (MNXR1832_i), EC 1.3.1.10, 2.3.1.85
   H(+) + trans-Tetradec-2-enoyl-[acp] + NADPH <=> NADP(+) + myristoyl-[acyl-carrier protein]  (intracellular)
   Genes: BYI23_A017160 or BYI23_D002740
   KEGG R04967

23. Tetradecanoyl-[acyl-carrier protein]:malonyl-[acyl-carrier-protein] C-acyltransferase (decarboxylating) (MNXR36129_i), EC 2.3.1.179, 2.3.1.180, 2.3.1.41, 2.3.1.85, 2.3.1.86
   CO(2) + 3-oxopalmitoyl-[acyl-carrier protein] + holo-[acyl-carrier protein] <=> carboxyacetyl-[acyl-carrier protein] + myristoyl-[acyl-carrier protein]  (intracellular)
   Genes: BYI23_A019030 or BYI23_D001680 or BYI23_D004450
   KEGG R04968

24. Acyl-[acyl-carrier-protein]:malonyl-[acyl-carrier-protein] C-acyltransferase (decarboxylating) (MNXR36022_i), EC 2.3.1.179, 2.3.1.180, 2.3.1.41, 2.3.1.85, 2.3.1.86
   acetyl-[acyl-carrier protein] + carboxyacetyl-[acyl-carrier protein] <=> acetoacetyl-[acyl-carrier protein] + CO(2) + holo-[acyl-carrier protein]  (intracellular)
   Genes: BYI23_A019070 or BYI23_D001680 or BYI23_D004450 or BYI23_A019030
   KEGG R04355

25. acetyl-CoA:[acyl-carrier-protein] S-acetyltransferase (MNXR35617_i), EC 2.3.1.179, 2.3.1.180, 2.3.1.38, 2.3.1.41, 2.3.1.85, 2.3.1.86
   CoA + acetyl-[acyl-carrier protein] <=> acetyl-CoA(4-) + holo-[acyl-carrier protein]  (intracellular)
   Genes: BYI23_A019070
   KEGG R01624

26. dodecanoyl-[acyl-carrier-protein]:malonyl-[acyl-carrier-protein] C-acyltransferase (decarboxylating) (MNXR54913_i), EC 2.3.1.179, 2.3.1.180, 2.3.1.41, 2.3.1.85, 2.3.1.86
   CO(2) + 3-Oxotetradecanoyl-[acp] + holo-[acyl-carrier protein] <=> carboxyacetyl-[acyl-carrier protein] + a dodecanoyl-[acp]  (intracellular)
   Genes: BYI23_A019030 or BYI23_D001680 or BYI23_D004450
   KEGG R04726

27. Dodecanoyl-[acyl-carrier protein]:malonyl-CoA C-acyltransferase(decarboxylating, oxoacyl- and enoyl-reducing) (MNXR55308_i), EC 1.3.1.9, 2.3.1.86
   H(+) + NADH(2-) + trans-Dodec-2-enoyl-[acp] <=> a dodecanoyl-[acp] + NAD(+)  (intracellular)
   Genes: BYI23_A017160 or BYI23_D002740
   KEGG R04724

28. Dodecanoyl-[acyl-carrier protein]: malonyl-CoA C-acyltransferase(decarboxylating, oxoacyl- and enoyl-reducing and thioester-hydrolysing) (MNXR55309_i), EC 1.3.1.10, 2.3.1.85
   H(+) + trans-Dodec-2-enoyl-[acp] + NADPH <=> NADP(+) + a dodecanoyl-[acp]  (intracellular)
   Genes: BYI23_A017160 or BYI23_D002740
   KEGG R04725

29. Decanoyl-[acyl-carrier protein]:malonyl-CoA C-acyltransferase(decarboxylating, oxoacyl- and enoyl-reducing and thioester-hydrolysing) (MNXR1826_i), EC 1.3.1.10, 2.3.1.85
   H(+) + trans-Dec-2-enoyl-[acp] + NADPH <=> decanoyl-[acyl-carrier protein] + NADP(+)  (intracellular)
   Genes: BYI23_A017160 or BYI23_D002740
   KEGG R04962

30. Decanoyl-[acyl-carrier protein]:malonyl-[acyl-carrier-protein] C-acyltransferase (decarboxylating) (MNXR36128_i), EC 2.3.1.179, 2.3.1.180, 2.3.1.41, 2.3.1.85, 2.3.1.86
   CO(2) + 3-Oxododecanoyl-[acp] + holo-[acyl-carrier protein] <=> decanoyl-[acyl-carrier protein] + carboxyacetyl-[acyl-carrier protein]  (intracellular)
   Genes: BYI23_A019030 or BYI23_D001680 or BYI23_D004450
   KEGG R04963

31. Decanoyl-[acyl-carrier protein]:malonyl-CoA C-acyltransferase(decarboxylating, oxoacyl- and enoyl-reducing) (MNXR1825_i), EC 1.3.1.9, 2.3.1.86
   H(+) + NADH(2-) + trans-Dec-2-enoyl-[acp] <=> decanoyl-[acyl-carrier protein] + NAD(+)  (intracellular)
   Genes: BYI23_A017160 or BYI23_D002740
   KEGG R04961

32. Tetradecanoyl-[acyl-carrier protein]:malonyl-CoA C-acyltransferase(decarboxylating, oxoacyl- and enoyl-reducing) (MNXR1831_i), EC 1.3.1.9, 2.3.1.86
   H(+) + NADH(2-) + trans-Tetradec-2-enoyl-[acp] <=> myristoyl-[acyl-carrier protein] + NAD(+)  (intracellular)
   Genes: BYI23_A017160 or BYI23_D002740
   KEGG R04966

33. Octanoyl-[acyl-carrier protein]:malonyl-CoA C-acyltransferase(decarboxylating, oxoacyl- and enoyl-reducing) (MNXR1847_i), EC 1.3.1.9, 2.3.1.86
   H(+) + NADH(2-) + trans-Oct-2-enoyl-[acp] <=> NAD(+) + octanoyl-[acyl-carrier protein]  (intracellular)
   Genes: BYI23_A017160 or BYI23_D002740
   KEGG R04958

34. Hexanoyl-[acyl-carrier protein]:malonyl-CoA C-acyltransferase(decarboxylating, oxoacyl- and enoyl-reducing) (MNXR1845_i), EC 1.3.1.9, 2.3.1.86
   H(+) + NADH(2-) + trans-Hex-2-enoyl-[acp] <=> Hexanoyl-[acp] + NAD(+)  (intracellular)
   Genes: BYI23_A017160 or BYI23_D002740
   KEGG R04955

35. hexanoyl-[acyl-carrier protein]:malonyl-[acyl-carrier-protein] C-acyltransferase (decarboxylating) (MNXR36126_i), EC 2.3.1.179, 2.3.1.180, 2.3.1.41, 2.3.1.85, 2.3.1.86
   CO(2) + 3-Oxooctanoyl-[acp] + holo-[acyl-carrier protein] <=> carboxyacetyl-[acyl-carrier protein] + Hexanoyl-[acp]  (intracellular)
   Genes: BYI23_A019030 or BYI23_D001680 or BYI23_D004450
   KEGG R04957

36. Hexanoyl-[acyl-carrier protein]:oxoacyl- and enoyl-reducing and thioester-hydrolysing) (MNXR1846_i), EC 1.3.1.10, 2.3.1.85
   H(+) + trans-Hex-2-enoyl-[acp] + NADPH <=> Hexanoyl-[acp] + NADP(+)  (intracellular)
   Genes: BYI23_A017160 or BYI23_D002740
   KEGG R04956

37. Octanoyl-[acyl-carrier protein]:malonyl-CoA C-acyltransferase(decarboxylating, oxoacyl- and enoyl-reducing and thioester-hydrolysing) (MNXR1848_i), EC 1.3.1.10, 2.3.1.85
   H(+) + trans-Oct-2-enoyl-[acp] + NADPH <=> NADP(+) + octanoyl-[acyl-carrier protein]  (intracellular)
   Genes: BYI23_A017160 or BYI23_D002740
   KEGG R04959

38. Butyryl-[acyl-carrier protein]:malonyl-CoA C-acyltransferase(decarboxylating, oxoacyl- and enoyl-reducing and thioester-hydrolysing) (MNXR1844_i), EC 1.3.1.10
   H(+) + But-2-enoyl-[acyl-carrier protein] + NADPH <=> Butyryl-[acp] + NADP(+)  (intracellular)
   Genes: BYI23_A017160 or BYI23_D002740
   KEGG R04430

39. butyryl-[acyl-carrier protein]:malonyl-[acyl-carrier-protein] C-acyltransferase (decarboxylating) (MNXR36125_i), EC 2.3.1.179, 2.3.1.180, 2.3.1.41, 2.3.1.85, 2.3.1.86
   CO(2) + 3-Oxohexanoyl-[acp] + holo-[acyl-carrier protein] <=> carboxyacetyl-[acyl-carrier protein] + Butyryl-[acp]  (intracellular)
   Genes: BYI23_A019030 or BYI23_D001680 or BYI23_D004450
   KEGG R04952

40. Butyryl-[acyl-carrier protein]:malonyl-CoA C-acyltransferase(decarboxylating, oxoacyl- and enoyl-reducing) (MNXR1843_i), EC 1.3.1.9, 2.3.1.86
   H(+) + NADH(2-) + But-2-enoyl-[acyl-carrier protein] <=> Butyryl-[acp] + NAD(+)  (intracellular)
   Genes: BYI23_A017160 or BYI23_D002740
   KEGG R04429

41. Octanoyl-[acyl-carrier protein]:malonyl-[acyl-carrier-protein] C-acyltransferase (decarboxylating) (MNXR36127_i), EC 2.3.1.179, 2.3.1.180, 2.3.1.41, 2.3.1.85, 2.3.1.86
   CO(2) + 3-Oxodecanoyl-[acp] + holo-[acyl-carrier protein] <=> carboxyacetyl-[acyl-carrier protein] + octanoyl-[acyl-carrier protein]  (intracellular)
   Genes: BYI23_A019030 or BYI23_D001680 or BYI23_D004450
   KEGG R04960

42. Malonyl-CoA:[acyl-carrier-protein] S-malonyltransferase (MNXR35619_i), EC 2.3.1.0, 2.3.1.39, 2.3.1.85, 2.3.1.86
   CoA + carboxyacetyl-[acyl-carrier protein] <=> malonyl-CoA(5-) + holo-[acyl-carrier protein]  (intracellular)
   Genes: BYI23_A019060 or BYI23_A017270
   KEGG R01626

43. Acetyl-CoA:carbon-dioxide ligase (ADP-forming) (MNXR358_i), EC 6.4.1.2
   H(+) + malonyl-CoA(5-) + ADP + phosphate <=> acetyl-CoA(4-) + ATP + bicarbonate  (intracellular)
   Genes: BYI23_A017320 or BYI23_A022400 or BYI23_A022410 or BYI23_B011690
   KEGG R00742

44. Palmitate:CoA ligase (AMP-forming) (MNXR2003_i), EC 6.2.1.12, 6.2.1.3
   diphosphate(3-) + AMP + palmitoyl-CoA <=> palmitate + CoA + ATP  (intracellular)
   Genes: BYI23_A016100 or BYI23_A023010
   KEGG R01280

Genes: BYI23_A017160, BYI23_D002740, BYI23_A010700, BYI23_A019030, BYI23_D001680, BYI23_D004450, BYI23_A008390, BYI23_A016070, BYI23_A019050, BYI23_A020170, BYI23_B000210, BYI23_B004390, BYI23_B004890, BYI23_B005890, BYI23_B007570, BYI23_C002750, BYI23_C010110, BYI23_C012390, BYI23_D000180, BYI23_D004540, BYI23_D004990, BYI23_D005750, BYI23_D006200, BYI23_D008610, BYI23_D008770, BYI23_D015940, BYI23_A019070, BYI23_A019060, BYI23_A017270, BYI23_A016100, BYI23_A023010, BYI23_A017320, BYI23_A022400, BYI23_A022410, BYI23_B011690, BYI23_A005480